Glycolysis / Gluconeogenesis in Bacillus sp. 1NLA3E
Subsystem of KBase model GCF_000242895.2, a genome-scale metabolic model of Bacillus sp. 1NLA3E. It holds 22 reactions and 35 genes.
The model file names no subsystems; reactions are grouped by the subsystem or pathway that their identifiers have in BiGG, VMH, KEGG or MetaCyc, so a group may be only a fragment of its pathway.

1. ATP:oxaloacetate carboxy-lyase (transphosphorylating;phosphoenolpyruvate-forming), EC 4.1.1.49
   ATP + Oxaloacetate → ADP + CO2 + Phosphoenolpyruvate  (cytosol)
   Genes: B1NLA3E_RS18380

2. ATP:pyruvate 2-O-phosphotransferase, EC 2.7.1.40
   ATP + Pyruvate ⇌ ADP + Phosphoenolpyruvate + H+  (cytosol)
   Genes: B1NLA3E_RS17800

3. 2-phospho-D-glycerate hydro-lyase (phosphoenolpyruvate-forming), EC 4.2.1.11
   2-Phospho-D-glycerate ⇌ H2O + Phosphoenolpyruvate  (cytosol)
   Genes: B1NLA3E_RS20010

4. Salicin 6-phosphate glucohydrolase, EC 3.2.1.86
   H2O + Salicin-6P → beta-D-Glucose 6-phosphate + Saligenin  (cytosol)
   Genes: B1NLA3E_RS09515

5. beta-D-Glucose 6-phosphate ketol-isomerase, EC 5.3.1.9
   beta-D-Glucose 6-phosphate ⇌ D-fructose-6-phosphate  (cytosol)
   Genes: B1NLA3E_RS19255

6. ATP:beta-D-glucose 6-phosphotransferase, EC 2.7.1.1, 2.7.1.2
   ATP + beta-D-Glucose ⇌ ADP + H+ + beta-D-Glucose 6-phosphate  (cytosol)
   Genes: B1NLA3E_RS16445

7. alpha-D-Glucose 6-phosphate ketol-isomerase, EC 5.1.3.15, 5.3.1.9
   D-glucose-6-phosphate ⇌ beta-D-Glucose 6-phosphate  (cytosol)
   Genes: B1NLA3E_RS19255

8. D-Glyceraldehyde-3-phosphate:NAD+ oxidoreductase(phosphorylating), EC 1.2.1.12, 1.2.1.59
   NAD + Phosphate + Glyceraldehyde3-phosphate ⇌ NADH + H+ + 1,3-Bisphospho-D-glycerate  (cytosol)
   Genes: B1NLA3E_RS20030 and B1NLA3E_RS17735

9. ATP:3-phospho-D-glycerate 1-phosphotransferase, EC 2.7.2.3
   ATP + 3-Phosphoglycerate ⇌ ADP + 1,3-Bisphospho-D-glycerate  (cytosol)
   Genes: B1NLA3E_RS20025

10. (S)-Lactate:NAD+ oxidoreductase, EC 1.1.1.27
   NAD + L-Lactate ⇌ NADH + Pyruvate + H+  (cytosol)
   Genes: B1NLA3E_RS01760 and B1NLA3E_RS16490

11. pyruvate:thiamin diphosphate acetaldehydetransferase (decarboxylating), EC 1.2.4.1, 2.2.1.6, 4.1.1.1
   Pyruvate + TPP + H+ → CO2 + 2-Hydroxyethyl-ThPP  (cytosol)
   Genes: (B1NLA3E_RS20945 and B1NLA3E_RS17500 and B1NLA3E_RS17505) or (B1NLA3E_RS06160 and B1NLA3E_RS06155)

12. 2-(alpha-Hydroxyethyl)thiamine diphosphate:lipoamide, EC 1.2.4.1
   Lipoamide + 2-Hydroxyethyl-ThPP ⇌ TPP + S-Acetyldihydrolipoamide  (cytosol)
   Genes: B1NLA3E_RS06160 and B1NLA3E_RS06155

13. acetyl-CoA:enzyme N6-(dihydrolipoyl)lysine S-acetyltransferase, EC 2.3.1.12
   Acetyl-CoA + Dihydrolipoamide ⇌ CoA + S-Acetyldihydrolipoamide  (cytosol)
   Genes: B1NLA3E_RS06165 or B1NLA3E_RS12930

14. D-glyceraldehyde-3-phosphate aldose-ketose-isomerase, EC 5.3.1.1
   Glyceraldehyde3-phosphate ⇌ Glycerone-phosphate  (cytosol)
   Genes: B1NLA3E_RS20020

15. glycogen synthase (ADPGlc), EC 2.4.1.21
   ADPglucose + glycogen(n-1) ⇌ ADP + Glycogen  (cytosol)
   Genes: B1NLA3E_RS12265 and B1NLA3E_RS18500

16. Arbutin 6-phosphate glucohydrolase, EC 3.2.1.86
   H2O + Arbutin-6P → Quinol + beta-D-Glucose 6-phosphate  (cytosol)
   Genes: B1NLA3E_RS09515

17. 2-Phospho-D-glycerate 2,3-phosphomutase, EC 5.4.2.1, 5.4.2.11, 5.4.2.12
   2-Phospho-D-glycerate ⇌ 3-Phosphoglycerate  (cytosol)
   Genes: B1NLA3E_RS20015

18. Ethanol:NAD+ oxidoreductase, EC 1.1.1.1, 1.1.1.71
   NAD + Ethanol ⇌ NADH + H+ + Acetaldehyde  (cytosol)
   Genes: B1NLA3E_RS04510 and B1NLA3E_RS10640 and B1NLA3E_RS12435 and B1NLA3E_RS07730 and B1NLA3E_RS10380 and B1NLA3E_RS13860 and B1NLA3E_RS10625 and B1NLA3E_RS07570

19. Acetaldehyde:NAD+ oxidoreductase, EC 1.2.1.3, 1.2.1.5
   H2O + NAD + Acetaldehyde → NADH + Acetate + 2 H+  (cytosol)
   Genes: B1NLA3E_RS14620 and B1NLA3E_RS08910

20. Acetate:CoA ligase (AMP-forming), EC 6.2.1.1
   ATP + CoA + Acetate ⇌ PPi + AMP + Acetyl-CoA + H+  (cytosol)
   Genes: B1NLA3E_RS18045 and B1NLA3E_RS03385

21. D-glucose 1-epimerase, EC 5.1.3.3
   D-Glucose ⇌ beta-D-Glucose  (cytosol)
   Genes: B1NLA3E_RS11560

22. alpha-D-Glucose 1-phosphate 1,6-phosphomutase, EC 5.4.2.2, 5.4.2.5
   D-glucose-6-phosphate → Glucose-1-phosphate  (cytosol)